E. coli iJR904 (bioasp/meneco): Nucleotide Salvage Pathway
Organism: Escherichia coli str. K-12 substr. MG1655
77 reactions and 36 genes.

- GDP + Reduced thioredoxin => dGDP + H2O + Oxidized thioredoxin in the cytosol. ribonucleoside-diphosphate reductase (GDP) (EC 1.17.4.1), encoded by nrdA [b2234] and nrdB [b2235].
- ATP + dGDP <=> ADP + dGTP in the cytosol. nucleoside-diphosphate kinase (ATP:dGDP) (EC 2.7.4.6), encoded by ndk [b2518].
- dGTP + H2O => Deoxyguanosine + Inorganic triphosphate in the cytosol. Nucleoside triphosphate tripolyhydrolase (EC 3.1.5.1), encoded by dgt [b0160].
- Deoxyguanosine + Phosphate <=> 2-Deoxy-D-ribose 1-phosphate + Guanine in the cytosol. purine-nucleoside phosphorylase (Deoxyguanosine) (EC 2.4.2.1), encoded by (xapA [b2407]) or (deoD [b4384]).
- Deoxyadenosine + Phosphate <=> 2-Deoxy-D-ribose 1-phosphate + Adenine in the cytosol. purine-nucleoside phosphorylase (Deoxyadenosine) (EC 2.4.2.1), encoded by (xapA [b2407]) or (deoD [b4384]).
- Phosphate + Thymidine <=> 2-Deoxy-D-ribose 1-phosphate + Thymine in the cytosol. thymidine phosphorylase (EC 2.4.2.4), encoded by deoA [b4382].
- Deoxyuridine + Phosphate <=> 2-Deoxy-D-ribose 1-phosphate + Uracil in the cytosol. deoxyuridine phosphorylase (EC 2.4.2.1, 2.4.2.2, 2.4.2.3), encoded by (deoA [b4382]) or (deoD [b4384]).
- Deoxyinosine + Phosphate <=> 2-Deoxy-D-ribose 1-phosphate + Hypoxanthine in the cytosol. purine-nucleoside phosphorylase (Deoxyinosine) (EC 2.4.2.1), encoded by (xapA [b2407]) or (deoD [b4384]).
- Inosine + Phosphate <=> Hypoxanthine + alpha-D-Ribose 1-phosphate in the cytosol. purine-nucleoside phosphorylase (Inosine) (EC 2.4.2.1), encoded by (xapA [b2407]) or (deoD [b4384]).
- Hypoxanthine + 5-Phospho-alpha-D-ribose 1-diphosphate => IMP + Diphosphate in the cytosol. hypoxanthine phosphoribosyltransferase (Hypoxanthine) (EC 2.4.2.8), encoded by (gpt [b0238]) or (hpt [b0125]).
- H2O + IMP => Inosine + Phosphate in the cytosol. _5'-nucleotidase (IMP) (EC 3.1.3.5), encoded by ushA [b0480].
- ATP + Inosine => ADP + H+ + IMP in the cytosol. insosine kinase (EC 2.7.1.73), encoded by gsk [b0477].
- Phosphate + Uridine <=> alpha-D-Ribose 1-phosphate + Uracil in the cytosol. pyrimidine-nucleoside phosphorylase (uracil) (EC 2.4.2.2), encoded by udp [b3831].
- Adenosine + Phosphate <=> Adenine + alpha-D-Ribose 1-phosphate in the cytosol. purine-nucleoside phosphorylase (Adenosine) (EC 2.4.2.1), encoded by (xapA [b2407]) or (deoD [b4384]).
- Adenine + H+ + H2O => Hypoxanthine + Ammonium in the cytosol. adenine deaminase (EC 3.5.4.2), encoded by adeD [b3665]. reaction also occures spontaneously - oxidative deaminination (MKA)
- Adenine + 5-Phospho-alpha-D-ribose 1-diphosphate => AMP + Diphosphate in the cytosol. adenine phosphoribosyltransferase (EC 2.4.2.7), encoded by apt [b0469].
- Phosphate + Xanthosine <=> alpha-D-Ribose 1-phosphate + Xanthine in the cytosol. purine-nucleoside phosphorylase (Xanthosine) (EC 2.4.2.1), encoded by (xapA [b2407]) or (deoD [b4384]).
- Guanosine + Phosphate <=> Guanine + alpha-D-Ribose 1-phosphate in the cytosol. purine-nucleoside phosphorylase (Guanosine) (EC 2.4.2.1), encoded by (xapA [b2407]) or (deoD [b4384]).
- Guanine + 5-Phospho-alpha-D-ribose 1-diphosphate => GMP + Diphosphate in the cytosol. guanine phosphoribosyltransferase (EC 2.4.2.8), encoded by (gpt [b0238]) or (hpt [b0125]).
- GMP + H2O => Guanosine + Phosphate in the cytosol. _5'-nucleotidase (GMP) (EC 3.1.3.5), encoded by ushA [b0480].
- ATP + Guanosine => ADP + GMP + H+ in the cytosol. guanosine kinase (EC 2.7.1.73), encoded by gsk [b0477].
- ATP + GMP <=> ADP + GDP in the cytosol. guanylate kinase (GMP:ATP) (EC 2.7.4.8), encoded by gmk [b3648].
- Guanine + H+ + H2O => Ammonium + Xanthine in the cytosol. guanine deaminase (EC 3.5.4.3), encoded by guaD [b2883].
- 5-Phospho-alpha-D-ribose 1-diphosphate + Xanthine => Diphosphate + Xanthosine 5'-phosphate in the cytosol. xanthine phosphoribosyltransferase (EC 2.4.2.22), encoded by gpt [b0238].
- H2O + Xanthosine 5'-phosphate => Phosphate + Xanthosine in the cytosol. _5'-nucleotidase (XMP) (EC 3.1.3.5), encoded by ushA [b0480].
- 5-Phospho-alpha-D-ribose 1-diphosphate + Uracil => Diphosphate + UMP in the cytosol. uracil phosphoribosyltransferase (EC 2.4.2.9), encoded by upp [b2498].
- H2O + UMP => Phosphate + Uridine in the cytosol. _5'-nucleotidase (UMP) (EC 3.1.3.5), encoded by ushA [b0480].
- GTP + Uridine => GDP + H+ + UMP in the cytosol. uridine kinase (GTP:Uridine) (EC 2.7.1.48), encoded by udk [b2066].
- dGTP + H2O => dGMP + H+ + Diphosphate in the cytosol. Nucleoside triphosphate pyrophosphorylase (dgtp) (EC 3.6.1.-, 3.6.1.19, 3.6.1.9), encoded by (mutT [b0099]) or (mazG [b2781]).
- ATP + dGMP <=> ADP + dGDP in the cytosol. deoxyguanylate kinase (dGMP:ATP) (EC 2.7.4.8), encoded by gmk [b3648].
- P1,P4-Bis(5'-guanosyl) tetraphosphate + H2O => 2 GDP + 2 H+ in the cytosol. Gp4G hydrolase, encoded by apaH [b0049].
- ATP + dTDP <=> ADP + dTTP in the cytosol. nucleoside-diphosphate kinase (ATP:dTDP) (EC 2.7.4.6), encoded by ndk [b2518].
- dTTP + H2O => dTMP + H+ + Diphosphate in the cytosol. Nucleoside triphosphate pyrophosphorylase (dttp) (EC 3.6.1.19, 3.6.1.9), encoded by mazG [b2781].
- dTMP + H2O => Phosphate + Thymidine in the cytosol. _5'-nucleotidase (dTMP) (EC 3.1.3.5), encoded by ushA [b0480].
- P1,P4-Bis(5'-adenosyl) tetraphosphate + H2O => 2 ADP + 2 H+ in the cytosol. Ap4A hydrolase (EC 3.6.1.41), encoded by apaH [b0049].
- ADP + Reduced thioredoxin => dADP + H2O + Oxidized thioredoxin in the cytosol. ribonucleoside-diphosphate reductase (ADP) (EC 1.17.4.1), encoded by nrdA [b2234] and nrdB [b2235].
- ATP + dADP <=> ADP + dATP in the cytosol. nucleoside-diphosphate kinase (ATP:dADP) (EC 2.7.4.6), encoded by ndk [b2518].
- dATP + H2O => dAMP + H+ + Diphosphate in the cytosol. Nucleoside triphosphate pyrophosphorylase (datp) (EC 3.6.1.19, 3.6.1.9), encoded by mazG [b2781].
- ATP + dAMP <=> ADP + dADP in the cytosol. deoxyadenylate kinase (EC 2.7.4.11), encoded by adk [b0474].
- dAMP + H2O => Deoxyadenosine + Phosphate in the cytosol. _5'-nucleotidase (dAMP) (EC 3.1.3.5), encoded by ushA [b0480].
- Deoxyadenosine + H+ + H2O => Deoxyinosine + Ammonium in the cytosol. Deoxyadenosine deaminase (EC 3.5.4.4), encoded by add [b1623].
- GTP + H2O => GMP + H+ + Diphosphate in the cytosol. Nucleoside triphosphate pyrophosphorylase (gtp) (EC 3.6.1.-, 3.6.1.8, 3.6.1.9), encoded by (mazG [b2781]) or (mutT [b0099]).
- Reduced thioredoxin + UDP => dUDP + H2O + Oxidized thioredoxin in the cytosol. ribonucleoside-diphosphate reductase (UDP) (EC 1.17.4.1), encoded by nrdA [b2234] and nrdB [b2235].
- ATP + dUDP <=> ADP + dUTP in the cytosol. nucleoside-diphosphate kinase (ATP:dUDP) (EC 2.7.4.6), encoded by ndk [b2518].
- dUTP + H2O => dUMP + H+ + Diphosphate in the cytosol. dUTP diphosphatase (EC 3.6.1.23), encoded by dut [b3640].
- dUMP + 5,10-Methylenetetrahydrofolate => 7,8-Dihydrofolate + dTMP in the cytosol. thymidylate synthase (EC 2.1.1.45), encoded by thyA [b2827].
- dUMP + H2O => Deoxyuridine + Phosphate in the cytosol. _5'-nucleotidase (dUMP) (EC 3.1.3.5), encoded by ushA [b0480].
- ATP + Deoxyuridine => ADP + dUMP + H+ in the cytosol. deoxyuridine kinase (ATP:Deoxyuridine) (EC 2.7.1.145, 2.7.1.21), encoded by tdk [b1238].
- ATP + dUMP <=> ADP + dUDP in the cytosol. uridylate kinase (dUMP) (EC 2.7.4.13, 2.7.4.4, 2.7.4.9), encoded by pyrH [b0171].
- ATP + CMP <=> ADP + CDP in the cytosol. cytidylate kinase (CMP) (EC 2.7.4.14), encoded by cmk [b0910].
- ATP + CDP <=> ADP + CTP in the cytosol. nucleoside-diphosphate kinase (ATP:CDP) (EC 2.7.4.6), encoded by ndk [b2518].
- CTP + Reduced thioredoxin => dCTP + H2O + Oxidized thioredoxin in the cytosol. ribonucleoside-triphosphate reductase (CTP) (EC 1.17.4.2), encoded by nrdD [b4238].
- dCTP + H+ + H2O => dUTP + Ammonium in the cytosol. dCTP deaminase (EC 3.5.4.13), encoded by dcd [b2065].
- dCTP + H2O => dCMP + H+ + Diphosphate in the cytosol. Nucleoside triphosphate pyrophosphorylase (dctp) (EC 3.6.1.12, 3.6.1.65, 3.6.1.9), encoded by mazG [b2781].
- dCMP + H2O => Deoxycytidine + Phosphate in the cytosol. _5'-nucleotidase (dCMP) (EC 3.1.3.5), encoded by ushA [b0480].
- Deoxycytidine + H+ + H2O => Deoxyuridine + Ammonium in the cytosol. deoxycytidine deaminase (EC 3.5.4.14), encoded by cdd [b2143].
- ATP + dCMP <=> ADP + dCDP in the cytosol. cytidylate kinase (dCMP) (EC 2.7.4.14), encoded by cmk [b0910].
- CTP + H2O => CMP + H+ + Diphosphate in the cytosol. Nucleoside triphosphate pyrophosphorylase (ctp) (EC 3.6.1.65, 3.6.1.8, 3.6.1.9), encoded by mazG [b2781].
- CDP + Reduced thioredoxin => dCDP + H2O + Oxidized thioredoxin in the cytosol. ribonucleoside-diphosphate reductase (CDP) (EC 1.17.4.1), encoded by (nrdA [b2234] and nrdB [b2235]) or (nrdE [b2675] and nrdF [b2676]).
- ATP + Reduced thioredoxin => dATP + H2O + Oxidized thioredoxin in the cytosol. ribonucleoside-triphosphate reductase (ATP) (EC 1.17.4.2), encoded by nrdD [b4238].
- P1,P5-Bis(5'-adenosyl) pentaphosphate + H2O => ADP + ATP + 2 H+ in the cytosol. Ap5A hydrolase (EC 3.6.1.61), encoded by apaH [b0049].
- AMP + ATP <=> 2 ADP in the cytosol. adenylate kinase (EC 2.7.4.3), encoded by adk [b0474].
- GTP + Reduced thioredoxin => dGTP + H2O + Oxidized thioredoxin in the cytosol. ribonucleoside-triphosphate reductase (GTP) (EC 1.17.4.2), encoded by nrdD [b4238].
- ATP => cAMP + Diphosphate in the cytosol. adenylate cyclase (EC 4.6.1.1), encoded by cyaA [b3806].
- ATP + GDP <=> ADP + GTP in the cytosol. nucleoside-diphosphate kinase (ATP:GDP) (EC 2.7.4.6), encoded by ndk [b2518].
- AMP + H2O => Adenine + alpha-D-Ribose 5-phosphate in the cytosol. AMP nucleosidase (EC 3.2.2.4), encoded by amn [b1982].
- CMP + H2O => Cytidine + Phosphate in the cytosol. _5'-nucleotidase (CMP) (EC 3.1.3.5), encoded by ushA [b0480].
- Cytidine + GTP => CMP + GDP + H+ in the cytosol. cytidine kinase (GTP) (EC 2.7.1.213, 2.7.1.48), encoded by udk [b2066].
- Cytidine + H+ + H2O => Ammonium + Uridine in the cytosol. cytidine deaminase (EC 3.5.4.5), encoded by cdd [b2143].
- ATP + UDP <=> ADP + UTP in the cytosol. nucleoside-diphosphate kinase (ATP:UDP) (EC 2.7.4.6), encoded by ndk [b2518].
- H2O + UTP => H+ + Diphosphate + UMP in the cytosol. Nucleoside triphosphate pyrophosphorylase (utp) (EC 3.6.1.8, 3.6.1.9), encoded by mazG [b2781].
- Reduced thioredoxin + UTP => dUTP + H2O + Oxidized thioredoxin in the cytosol. ribonucleoside-triphosphate reductase (UTP) (EC 1.17.4.2), encoded by nrdD [b4238].
- ATP + H2O => AMP + H+ + Diphosphate in the cytosol. Nucleoside triphosphate pyrophosphorylase (atp) (EC 3.6.1.8, 3.6.1.9), encoded by mazG [b2781].
- AMP + H2O => Adenosine + Phosphate in the cytosol. _5'-nucleotidase (AMP) (EC 3.1.3.5), encoded by ushA [b0480].
- Adenosine + ATP => ADP + AMP + H+ in the cytosol. adenosine kinase (EC 2.7.1.20), encoded by adk [b0474].
- CMP + H2O => Cytosine + alpha-D-Ribose 5-phosphate in the cytosol. CMP nucleosidase (EC 3.2.2.10), no gene assigned.
- Cytosine + H+ + H2O => Ammonium + Uracil in the cytosol. Cytosine deaminase (EC 3.5.4.1), encoded by codA [b0337].